model_Cauris2020 (icakin/Candidas): Transporters pathway (part 1 of 10)
Organism: an organism or community that the file does not name
1035 reactions and 202 genes.

- C00109_2-Oxobutanoate [mitochondria] <=> C00109_2-Oxobutanoate [cytoplasmic]. 2-Oxobutanoate (Mito) <=> 2-Oxobutanoate (Cyto), no gene assigned.
- C00522_(R)-Pantoate [mitochondria] <=> C00522_(R)-Pantoate [cytoplasmic]. (R)-Pantoate (Mito) <=> (R)-Pantoate (Cyto), no gene assigned.
- C00054_Adenosine 3',5'-bisphosphate [mitochondria] <=> C00054_Adenosine 3',5'-bisphosphate [cytoplasmic]. Adenosine-3-5-biphosphate (Mito) <=> Adenosine-3-5-biphosphate (Cyto), no gene assigned.
- C00266_Glycolaldehyde [cytoplasmic] <=> C00266_Glycolaldehyde [extracellular]. Glycolaldehyde (cyto) <=> Glycolaldehyde (Extr), no gene assigned.
- C02223_2-Methylbutanal [mitochondria] <=> C02223_2-Methylbutanal [cytoplasmic]. 2-Methylbutanal (Mito) <=> 2-Methylbutanal (Cyto), encoded by CJI97_003828.
- C00208_Maltose [extracellular] => C00208_Maltose [cytoplasmic]. Maltose (extr) => Maltose (cyto), no gene assigned.
- C00055_CMP [mitochondria] + C00063_CTP [cytoplasmic] => C00063_CTP [mitochondria] + C00055_CMP [cytoplasmic]. CMP (Mito) + CTP (Cyto) => CMP (Cyto) + CTP (Mito), no gene assigned.
- C01081_Thiamin monophosphate [extracellular] + C00055_CMP [cytoplasmic] => C01081_Thiamin monophosphate [cytoplasmic] + C00055_CMP [extracellular]. 1.0 Thiamin monophosphate (extr) + 1.0 CMP (cyto) => 1.0 Thiamin monophosphate (cyto) + 1.0 CMP (extr), encoded by CJI97_003793.
- C00363_dTDP [extracellular] + C01081_Thiamin monophosphate [cytoplasmic] => C01081_Thiamin monophosphate [extracellular] + C00363_dTDP [cytoplasmic]. 1.0 Thiamin monophosphate (cyto) + 1.0 dTDP (extr) => 1.0 Thiamin monophosphate (extr) + 1.0 dTDP (cyto), encoded by CJI97_003793.
- C00459_dTTP [extracellular] + C00363_dTDP [cytoplasmic] => C00363_dTDP [extracellular] + C00459_dTTP [cytoplasmic]. 1.0 dTTP (extr) + 1.0 dTDP (cyto) => 1.0 dTDP (extr) + 1.0 dTTP (cyto), encoded by CJI97_003793.
- C00363_dTDP [extracellular] + C00063_CTP [cytoplasmic] => C00063_CTP [extracellular] + C00363_dTDP [cytoplasmic]. 1.0 CTP (cyto) + 1.0 dTDP (extr) => 1.0 dTDP (cyto) + 1.0 CTP (extr), encoded by CJI97_003793.
- C00075_UTP [extracellular] + C00363_dTDP [cytoplasmic] => C00363_dTDP [extracellular] + C00075_UTP [cytoplasmic]. 1.0 UTP (extr) + 1.0 dTDP (cyto) => 1.0 dTDP (extr) + 1.0 UTP (cyto), encoded by CJI97_003793.
- C00075_UTP [cytoplasmic] + C01081_Thiamin monophosphate [extracellular] => C01081_Thiamin monophosphate [cytoplasmic] + C00075_UTP [extracellular]. 1.0 Thiamin monophosphate (extr) + 1.0 UTP (cyto) => 1.0 Thiamin monophosphate (cyto) + 1.0 UTP (extr), encoded by CJI97_003793.
- C00075_UTP [extracellular] + C00063_CTP [cytoplasmic] => C00075_UTP [cytoplasmic] + C00063_CTP [extracellular]. 1.0 CTP (cyto) + 1.0 UTP (extr) => 1.0 CTP (extr) + 1.0 UTP (cyto), encoded by CJI97_003793.
- C00459_dTTP [cytoplasmic] + C00075_UTP [extracellular] => C00459_dTTP [extracellular] + C00075_UTP [cytoplasmic]. 1.0 dTTP (cyto) + 1.0 UTP (extr) => 1.0 dTTP (extr) + 1.0 UTP (cyto), encoded by CJI97_003793.
- C00459_dTTP [extracellular] + C00360_dAMP [cytoplasmic] => C00360_dAMP [extracellular] + C00459_dTTP [cytoplasmic]. 1.0 dTTP (extr) + 1.0 dAMP (cyto) => 1.0 dAMP (extr) + 1.0 dTTP (cyto), encoded by CJI97_003793.
- C00363_dTDP [extracellular] + C00459_dTTP [cytoplasmic] => C00459_dTTP [extracellular] + C00363_dTDP [cytoplasmic]. 1.0 dTDP (extr) + 1.0 dTTP (cyto) => 1.0 dTTP (extr) + 1.0 dTDP (cyto), encoded by CJI97_003793.
- C01081_Thiamin monophosphate [extracellular] + C00363_dTDP [cytoplasmic] => C00363_dTDP [extracellular] + C01081_Thiamin monophosphate [cytoplasmic]. 1.0 Thiamin monophosphate (extr) + 1.0 dTDP (cyto) => 1.0 Thiamin monophosphate (cyto) + 1.0 dTDP (extr), encoded by CJI97_003793.
- C01081_Thiamin monophosphate [cytoplasmic] + C00075_UTP [extracellular] => C00075_UTP [cytoplasmic] + C01081_Thiamin monophosphate [extracellular]. 1.0 Thiamin monophosphate (cyto) + 1.0 UTP (extr) => 1.0 Thiamin monophosphate (extr) + 1.0 UTP (cyto), encoded by CJI97_003793.
- C00365_dUMP [cytoplasmic] + C01081_Thiamin monophosphate [extracellular] => C01081_Thiamin monophosphate [cytoplasmic] + C00365_dUMP [extracellular]. 1.0 Thiamin monophosphate (extr) + 1.0 dUMP (cyto) => 1.0 Thiamin monophosphate (cyto) + 1.0 dUMP (extr), encoded by CJI97_003793.
- C00459_dTTP [extracellular] + C01081_Thiamin monophosphate [cytoplasmic] => C00459_dTTP [cytoplasmic] + C01081_Thiamin monophosphate [extracellular]. 1.0 Thiamin monophosphate (cyto) + 1.0 dTTP (extr) => 1.0 Thiamin monophosphate (extr) + 1.0 dTTP (cyto), encoded by CJI97_003793.
- C00459_dTTP [cytoplasmic] + C01081_Thiamin monophosphate [extracellular] => C00459_dTTP [extracellular] + C01081_Thiamin monophosphate [cytoplasmic]. 1.0 Thiamin monophosphate (extr) + 1.0 dTTP (cyto) => 1.0 Thiamin monophosphate (cyto) + 1.0 dTTP (extr), encoded by CJI97_003793.
- C00459_dTTP [extracellular] + C00239_dCMP [cytoplasmic] => C00459_dTTP [cytoplasmic] + C00239_dCMP [extracellular]. 1.0 dCMP (cyto) + 1.0 dTTP (extr) => 1.0 dCMP (extr) + 1.0 dTTP (cyto), encoded by CJI97_003793.
- C00459_dTTP [extracellular] + C00364_dTMP [cytoplasmic] => C00459_dTTP [cytoplasmic] + C00364_dTMP [extracellular]. 1.0 dTTP (extr) + 1.0 dTMP (cyto) => 1.0 dTMP (extr) + 1.0 dTTP (cyto), encoded by CJI97_003793.
- C00459_dTTP [extracellular] + C00063_CTP [cytoplasmic] => C00459_dTTP [cytoplasmic] + C00063_CTP [extracellular]. 1.0 CTP (cyto) + 1.0 dTTP (extr) => 1.0 dTTP (cyto) + 1.0 CTP (extr), encoded by CJI97_003793.
- C00459_dTTP [extracellular] + C00365_dUMP [cytoplasmic] => C00459_dTTP [cytoplasmic] + C00365_dUMP [extracellular]. 1.0 dTTP (extr) + 1.0 dUMP (cyto) => 1.0 dUMP (extr) + 1.0 dTTP (cyto), encoded by CJI97_003793.
- C01081_Thiamin monophosphate [extracellular] + C00015_UDP [cytoplasmic] => C01081_Thiamin monophosphate [cytoplasmic] + C00015_UDP [extracellular]. 1.0 Thiamin monophosphate (extr) + 1.0 UDP (cyto) => 1.0 Thiamin monophosphate (cyto) + 1.0 UDP (extr), encoded by CJI97_003793.
- C01081_Thiamin monophosphate [extracellular] + C01346_dUDP [cytoplasmic] => C01081_Thiamin monophosphate [cytoplasmic] + C01346_dUDP [extracellular]. 1.0 Thiamin monophosphate (extr) + 1.0 dUDP (cyto) => 1.0 Thiamin monophosphate (cyto) + 1.0 dUDP (extr), encoded by CJI97_003793.
- C00106_Uracil [cytoplasmic] + C01081_Thiamin monophosphate [extracellular] => C00106_Uracil [extracellular] + C01081_Thiamin monophosphate [cytoplasmic]. 1.0 Thiamin monophosphate (extr) + 1.0 Uracil (cyto) => 1.0 Thiamin monophosphate (cyto) + 1.0 Uracil (extr), encoded by CJI97_003793.
- C00106_Uracil [extracellular] + C00080_H+ [extracellular] <=> C00106_Uracil [cytoplasmic] + C00080_H+ [cytoplasmic]. 1.0 Uracil (extr) + 1.0 H+ (extr) <=> 1.0 Uracil (cyto) + 1.0 H+ (cyto), encoded by CJI97_000757.
- C01165_L-Glutamate 5-semialdehyde [extracellular] + C00080_H+ [extracellular] <=> C01165_L-Glutamate 5-semialdehyde [cytoplasmic] + C00080_H+ [cytoplasmic]. 1.0 L-Glutamate 5-semialdehyde (extr) + 1.0 H+ (extr) <=> 1.0 L-Glutamate 5-semialdehyde (cyto) + 1.0 H+ (cyto), encoded by CJI97_001365 or CJI97_002293 or CJI97_002293 or CJI97_000921.
- C02356_(S)-2-Aminobutanoate [cytoplasmic] + C00080_H+ [cytoplasmic] => C02356_(S)-2-Aminobutanoate [extracellular] + C00080_H+ [extracellular]. 1.0 (S)-2-Aminobutanoate (cyto) + 1.0 H+ (cyto) => 1.0 (S)-2-Aminobutanoate (extr) + 1.0 H+ (extr), encoded by CJI97_003001 or CJI97_002590 or CJI97_001242.
- C00080_H+ [extracellular] + C00221_beta-D-Glucose [extracellular] => C00221_beta-D-Glucose [cytoplasmic] + C00080_H+ [cytoplasmic]. 1.0 beta-D-Glucose (extr) + 1.0 H+ (extr) => 1.0 H+ (cyto) + 1.0 beta-D-Glucose (cyto), encoded by CJI97_001076 or CJI97_001793 or CJI97_001780 or CJI97_001077 or CJI97_001782.
- C00080_H+ [extracellular] + C02749_S-Alkyl-L-cysteine [extracellular] <=> C00080_H+ [cytoplasmic] + C02749_S-Alkyl-L-cysteine [cytoplasmic]. 1.0 S-Alkyl-L-cysteine (extr) + 1.0 H+ (extr) <=> 1.0 S-Alkyl-L-cysteine (cyto) + 1.0 H+ (cyto), encoded by CJI97_001365 or CJI97_002293 or CJI97_002293 or CJI97_000921.
- C01419_Cys-Gly [cytoplasmic] + C00080_H+ [cytoplasmic] => C01419_Cys-Gly [extracellular] + C00080_H+ [extracellular]. 1.0 Cys-Gly (cyto) + 1.0 H+ (cyto) => 1.0 Cys-Gly (extr) + 1.0 H+ (extr), encoded by CJI97_002737 or CJI97_004979 or CJI97_005648 or CJI97_000040.
- C00101_Tetrahydrofolate [extracellular] + C00080_H+ [extracellular] => C00101_Tetrahydrofolate [cytoplasmic] + C00080_H+ [cytoplasmic]. 1.0 Tetrahydrofolate (extr) + 1.0 H+ (extr) => 1.0 H+ (cyto) + 1.0 Tetrahydrofolate (cyto), encoded by CJI97_002398 or CJI97_004939.
- C02872_Peptide diphthamide [extracellular] + C00080_H+ [extracellular] <=> C02872_Peptide diphthamide [cytoplasmic] + C00080_H+ [cytoplasmic]. 1.0 Peptide diphthamide (extr) + 1.0 H+ (extr) <=> 1.0 H+ (cyto) + 1.0 Peptide diphthamide (cyto), encoded by CJI97_001365 or CJI97_002293 or CJI97_002293 or CJI97_000921.
- C00080_H+ [extracellular] + C00105_UMP [cytoplasmic] <=> C00080_H+ [cytoplasmic] + C00105_UMP [extracellular]. 1.0 UMP (cyto) + 1.0 H+ (extr) <=> 1.0 UMP (extr) + 1.0 H+ (cyto), encoded by CJI97_003906.
- C00315_Spermidine [cytoplasmic] + C00080_H+ [extracellular] <=> C00315_Spermidine [extracellular] + C00080_H+ [cytoplasmic]. 1.0 Spermidine (cyto) + 1.0 H+ (extr) <=> 1.0 H+ (cyto) + 1.0 Spermidine (extr), encoded by CJI97_002850.
- C01262_beta-Alanyl-N(pi)-methyl-L-histidine [cytoplasmic] + C00080_H+ [cytoplasmic] => C01262_beta-Alanyl-N(pi)-methyl-L-histidine [extracellular] + C00080_H+ [extracellular]. 1.0 beta-Alanyl-N(pi)-methyl-L-histidine (cyto) + 1.0 H+ (cyto) => 1.0 beta-Alanyl-N(pi)-methyl-L-histidine (extr) + 1.0 H+ (extr), encoded by CJI97_002737 or CJI97_004979 or CJI97_005648 or CJI97_000040.
- C00080_H+ [extracellular] + C00031_D-Glucose [extracellular] => C00080_H+ [cytoplasmic] + C00031_D-Glucose [cytoplasmic]. 1.0 D-Glucose (extr) + 1.0 H+ (extr) => 1.0 D-Glucose (cyto) + 1.0 H+ (cyto), encoded by CJI97_001076 or CJI97_001793 or CJI97_001780 or CJI97_001077 or CJI97_001782.
- C00031_D-Glucose [extracellular] <=> C00031_D-Glucose [cytoplasmic]. 1.0 D-Glucose (extr) <=> 1.0 D-Glucose (cyto), encoded by CJI97_002023 or CJI97_002024 or CJI97_004655.
- C00031_D-Glucose [cytoplasmic] => C00031_D-Glucose [extracellular]. 1.0 D-Glucose (cyto) => 1.0 D-Glucose (extr), encoded by CJI97_002023 or CJI97_002024 or CJI97_004655 or CJI97_001794 or CJI97_005618.
- C00031_D-Glucose [extracellular] => C00031_D-Glucose [cytoplasmic]. 1.0 D-Glucose (extr) => 1.0 D-Glucose (cyto), encoded by CJI97_002023 or CJI97_002024 or CJI97_004655 or CJI97_001794 or CJI97_005618.
- C00019_S-Adenosyl-L-methionine [cytoplasmic] + C00080_H+ [cytoplasmic] => C00019_S-Adenosyl-L-methionine [extracellular] + C00080_H+ [extracellular]. 1.0 S-Adenosyl-L-methionine (cyto) + 1.0 H+ (cyto) => 1.0 S-Adenosyl-L-methionine (extr) + 1.0 H+ (extr), encoded by CJI97_003001 or CJI97_002590 or CJI97_001242.
- C00019_S-Adenosyl-L-methionine [extracellular] => C00019_S-Adenosyl-L-methionine [cytoplasmic]. 1.0 S-Adenosyl-L-methionine (extr) => 1.0 S-Adenosyl-L-methionine (cyto), encoded by CJI97_001817 or CJI97_000232 or CJI97_000232.
- C00019_S-Adenosyl-L-methionine [extracellular] + C00080_H+ [extracellular] <=> C00019_S-Adenosyl-L-methionine [cytoplasmic] + C00080_H+ [cytoplasmic]. 1.0 S-Adenosyl-L-methionine (extr) + 1.0 H+ (extr) <=> 1.0 S-Adenosyl-L-methionine (cyto) + 1.0 H+ (cyto), encoded by CJI97_001365 or CJI97_002293 or CJI97_002293 or CJI97_000921.
- C00019_S-Adenosyl-L-methionine [cytoplasmic] <=> C00019_S-Adenosyl-L-methionine [mitochondria]. S-Adenosyl-L-Methionine (Cyto) <=> S-Adenosyl-L-Methionine (Mito), no gene assigned.
- C00188_L-Threonine [cytoplasmic] + C00080_H+ [extracellular] <=> C00188_L-Threonine [extracellular] + C00080_H+ [cytoplasmic]. 1.0 L-Threonine (cyto) + 1.0 H+ (extr) <=> 1.0 H+ (cyto) + 1.0 L-Threonine (extr), encoded by CJI97_001751.
- C00080_H+ [cytoplasmic] + C00669_gamma-L-Glutamyl-L-cysteine [cytoplasmic] => C00080_H+ [extracellular] + C00669_gamma-L-Glutamyl-L-cysteine [extracellular]. 1.0 gamma-L-Glutamyl-L-cysteine (cyto) + 1.0 H+ (cyto) => 1.0 gamma-L-Glutamyl-L-cysteine (extr) + 1.0 H+ (extr), encoded by CJI97_002737 or CJI97_004979 or CJI97_005648 or CJI97_000040.
- C00133_D-Alanine [extracellular] + C00080_H+ [extracellular] => C00133_D-Alanine [cytoplasmic] + C00080_H+ [cytoplasmic]. 1.0 D-Alanine (extr) + 1.0 H+ (extr) => 1.0 D-Alanine (cyto) + 1.0 H+ (cyto), encoded by CJI97_000449 or CJI97_002625 or CJI97_005373 or CJI97_003015 or CJI97_003765 or CJI97_002719 or CJI97_002258 or CJI97_005443 or CJI97_002334 or CJI97_002335 or CJI97_003808 or CJI97_001823 or CJI97_000085 or CJI97_002626 or CJI97_003036 or CJI97_003288 or CJI97_001785 or CJI97_004555.
- C00148_L-Proline [extracellular] + C00080_H+ [extracellular] <=> C00148_L-Proline [cytoplasmic] + C00080_H+ [cytoplasmic]. 1.0 L-Proline (extr) + 1.0 H+ (extr) <=> 1.0 L-Proline (cyto) + 1.0 H+ (cyto), encoded by CJI97_001365 or CJI97_003808 or CJI97_002293 or CJI97_002293 or CJI97_002625 or CJI97_002626 or CJI97_003036 or CJI97_001779 or CJI97_003765 or CJI97_002719 or CJI97_002258 or CJI97_000921 or CJI97_004387.
- C00080_H+ [cytoplasmic] + C00792_D-Arginine [cytoplasmic] => C00080_H+ [extracellular] + C00792_D-Arginine [extracellular]. 1.0 D-Arginine (cyto) + 1.0 H+ (cyto) => 1.0 D-Arginine (extr) + 1.0 H+ (extr), encoded by CJI97_003001 or CJI97_002590 or CJI97_001242.
- C00073_L-Methionine [extracellular] + C00080_H+ [extracellular] => C00080_H+ [cytoplasmic] + C00073_L-Methionine [cytoplasmic]. 1.0 L-Methionine (extr) + 1.0 H+ (extr) => 1.0 H+ (cyto) + 1.0 L-Methionine (cyto), encoded by CJI97_001987 or CJI97_002625 or CJI97_001779 or CJI97_003765 or CJI97_002719 or CJI97_002334 or CJI97_004850 or CJI97_004493 or CJI97_002335 or CJI97_004134 or CJI97_003808 or CJI97_000085 or CJI97_003288 or CJI97_001785 or CJI97_004972 or CJI97_001242 or CJI97_003734 or CJI97_001312 or CJI97_000449 or CJI97_005373 or CJI97_003015 or CJI97_004907 or CJI97_002258 or CJI97_005443 or CJI97_001823 or CJI97_002626 or CJI97_003036 or CJI97_004555 or CJI97_001743.
- C00073_L-Methionine [extracellular] + C00080_H+ [extracellular] <=> C00080_H+ [cytoplasmic] + C00073_L-Methionine [cytoplasmic]. 1.0 L-Methionine (extr) + 1.0 H+ (extr) <=> 1.0 H+ (cyto) + 1.0 L-Methionine (cyto), encoded by CJI97_001365 or CJI97_002293 or CJI97_002293 or CJI97_000921.
- C00080_H+ [cytoplasmic] + C00073_L-Methionine [cytoplasmic] => C00073_L-Methionine [extracellular] + C00080_H+ [extracellular]. 1.0 H+ (cyto) + 1.0 L-Methionine (cyto) => 1.0 L-Methionine (extr) + 1.0 H+ (extr), encoded by CJI97_003001 or CJI97_002590 or CJI97_001242.
- C00073_L-Methionine [extracellular] => C00073_L-Methionine [cytoplasmic]. 1.0 L-Methionine (extr) => 1.0 L-Methionine (cyto), encoded by CJI97_001817.
- C00073_L-Methionine [cytoplasmic] <=> C00073_L-Methionine [mitochondria]. L-Methionine (Cyto) <=> L-Methionine (Mito), no gene assigned.
- C00255_Riboflavin [extracellular] + C00080_H+ [extracellular] => C00255_Riboflavin [cytoplasmic] + C00080_H+ [cytoplasmic]. 1.0 Riboflavin (extr) + 1.0 H+ (extr) => 1.0 Riboflavin (cyto) + 1.0 H+ (cyto), encoded by CJI97_002398 or CJI97_004939.
- 2 C05697_Selenate [cytoplasmic] + C00080_H+ [extracellular] <=> 2 C05697_Selenate [extracellular] + C00080_H+ [cytoplasmic]. 2.0 Selenate (cyto) + 1.0 H+ (extr) <=> 2.0 Selenate (extr) + 1.0 H+ (cyto), encoded by CJI97_000405.
- C05848_4-Hydroxy-3-polyprenylbenzoate [extracellular] + C00002_ATP [cytoplasmic] + C00080_H+ [cytoplasmic] + C00001 [cytoplasmic] => C00008_ADP [cytoplasmic] + C05848_4-Hydroxy-3-polyprenylbenzoate [cytoplasmic] + C00009_Orthophosphate [cytoplasmic] + C00080_H+ [extracellular]. 1.0 H2O (cyto) + 1.0 ATP (cyto) + 1.0 H+ (cyto) + 1.0 4-Hydroxy-3-polyprenylbenzoate (extr) => 1.0 ADP (cyto) + 1.0 4-Hydroxy-3-polyprenylbenzoate (cyto) + 1.0 Orthophosphate (cyto) + 1.0 H+ (extr), encoded by CJI97_000025.
- C00008_ADP [cytoplasmic] + C00020_AMP [extracellular] => C00008_ADP [extracellular] + C00020_AMP [cytoplasmic]. 1.0 ADP (cyto) + 1.0 AMP (extr) => 1.0 AMP (cyto) + 1.0 ADP (extr), encoded by CJI97_003753.
- C00008_ADP [extracellular] + C00002_ATP [cytoplasmic] => C00008_ADP [cytoplasmic] + C00002_ATP [extracellular]. 1.0 ATP (cyto) + 1.0 ADP (extr) => 1.0 ATP (extr) + 1.0 ADP (cyto), encoded by CJI97_000434.
- C00002_ATP [extracellular] + C00080_H+ [cytoplasmic] => C00002_ATP [cytoplasmic] + C00080_H+ [extracellular]. 1.0 ATP (extr) + 1.0 H+ (cyto) => 1.0 ATP (cyto) + 1.0 H+ (extr), encoded by CJI97_003753.
- C05103_4alpha-Methylzymosterol [extracellular] + C00002_ATP [cytoplasmic] + C00001 [cytoplasmic] => C05103_4alpha-Methylzymosterol [cytoplasmic] + C00008_ADP [cytoplasmic] + C00009_Orthophosphate [cytoplasmic]. 1.0 H2O (cyto) + 1.0 ATP (cyto) + 1.0 4alpha-Methylzymosterol (extr) => 1.0 ADP (cyto) + 1.0 Orthophosphate (cyto) + 1.0 4alpha-Methylzymosterol (cyto), encoded by CJI97_001995 or CJI97_001481 or CJI97_004516 or CJI97_000479 or CJI97_000167.
- C00002_ATP [mitochondria] + C00008_ADP [cytoplasmic] => C00008_ADP [mitochondria] + C00002_ATP [cytoplasmic]. ATP (mito) + ADP (cyto) => ATP (cyto) + ADP (mito), no gene assigned.
- C00386_Carnosine [cytoplasmic] + C00002_ATP [cytoplasmic] + C00001 [cytoplasmic] => C00008_ADP [cytoplasmic] + C00386_Carnosine [extracellular] + C00009_Orthophosphate [cytoplasmic]. 1.0 H2O (cyto) + 1.0 Carnosine (cyto) + 1.0 ATP (cyto) => 1.0 Carnosine (extr) + 1.0 ADP (cyto) + 1.0 Orthophosphate (cyto), encoded by CJI97_002759.
- C00009_Orthophosphate [mitochondria] + C00149_(S)-Malate [cytoplasmic] <=> C00149_(S)-Malate [mitochondria] + C00009_Orthophosphate [cytoplasmic]. Malate (Cyto) + Orthophosphate (Mito) <=> Malate (Mito) + Orthophosphate (Cyto), no gene assigned.
- 2 C00009_Orthophosphate [cytoplasmic] + C00080_H+ [extracellular] <=> 2 C00009_Orthophosphate [extracellular] + C00080_H+ [cytoplasmic]. 2.0 Orthophosphate (cyto) + 1.0 H+ (extr) <=> 1.0 H+ (cyto) + 2.0 Orthophosphate (extr), encoded by CJI97_000405.
- C00009_Orthophosphate [extracellular] => C00009_Orthophosphate [cytoplasmic]. 1.0 Orthophosphate (extr) => 1.0 Orthophosphate (cyto), encoded by CJI97_000504 or CJI97_003986 or CJI97_003986 or CJI97_003273 or CJI97_002942 or CJI97_001140 or CJI97_005603 or CJI97_000502 or CJI97_001786 or CJI97_004627 or CJI97_004627.
- C00009_Orthophosphate [cytoplasmic] + C00149_(S)-Malate [extracellular] => C00009_Orthophosphate [extracellular] + C00149_(S)-Malate [cytoplasmic]. 1.0 (S)-Malate (extr) + 1.0 Orthophosphate (cyto) => 1.0 (S)-Malate (cyto) + 1.0 Orthophosphate (extr), encoded by CJI97_001176.
- C00036_Oxaloacetate [cytoplasmic] + C00009_Orthophosphate [extracellular] => C00036_Oxaloacetate [extracellular] + C00009_Orthophosphate [cytoplasmic]. 1.0 Oxaloacetate (cyto) + 1.0 Orthophosphate (extr) => 1.0 Oxaloacetate (extr) + 1.0 Orthophosphate (cyto), encoded by CJI97_001176.
- C00009_Orthophosphate [cytoplasmic] <=> C00009_Orthophosphate [mitochondria]. Orthophosphate (cyto) <=> Orthophosphate (mito), no gene assigned.
- C00059_Sulfate [cytoplasmic] + C00009_Orthophosphate [extracellular] <=> C00059_Sulfate [extracellular] + C00009_Orthophosphate [cytoplasmic]. 1.0 Orthophosphate (extr) + 1.0 Sulfate (cyto) <=> 1.0 Sulfate (extr) + 1.0 Orthophosphate (cyto), encoded by CJI97_000882 or CJI97_000882.
- C00009_Orthophosphate [extracellular] <=> C00009_Orthophosphate [cytoplasmic]. Orthophosphate (Extr) <=> Orthophosphate (Cyto), no gene assigned.
- C00009_Orthophosphate [extracellular] + C00080_H+ [extracellular] <=> C00080_H+ [cytoplasmic] + C00009_Orthophosphate [cytoplasmic]. 1.0 Orthophosphate (extr) + 1.0 H+ (extr) <=> 1.0 H+ (cyto) + 1.0 Orthophosphate (cyto), encoded by CJI97_002493 or CJI97_000494 or CJI97_001580.
- C00224_Adenylyl sulfate [extracellular] + C00009_Orthophosphate [cytoplasmic] <=> C00009_Orthophosphate [extracellular] + C00224_Adenylyl sulfate [cytoplasmic]. 1.0 Adenylyl sulfate (extr) + 1.0 Orthophosphate (cyto) <=> 1.0 Adenylyl sulfate (cyto) + 1.0 Orthophosphate (extr), encoded by CJI97_000882 or CJI97_000882.
- C00009_Orthophosphate [cytoplasmic] <=> C00009_Orthophosphate [extracellular]. 1.0 Orthophosphate (cyto) <=> 1.0 Orthophosphate (extr), encoded by CJI97_002628 or CJI97_000277 or CJI97_004282 or CJI97_000483 or CJI97_000107 or CJI97_003439 or CJI97_002875 or CJI97_002875 or CJI97_002571.
- C00009_Orthophosphate [extracellular] + C00080_H+ [extracellular] => C00080_H+ [cytoplasmic] + C00009_Orthophosphate [cytoplasmic]. 1.0 Orthophosphate (extr) + 1.0 H+ (extr) => 1.0 H+ (cyto) + 1.0 Orthophosphate (cyto), encoded by CJI97_001580.
- C00009_Orthophosphate [cytoplasmic] + C00122_Fumarate [extracellular] => C00009_Orthophosphate [extracellular] + C00122_Fumarate [cytoplasmic]. 1.0 Fumarate (extr) + 1.0 Orthophosphate (cyto) => 1.0 Fumarate (cyto) + 1.0 Orthophosphate (extr), encoded by CJI97_001176.
- C00059_Sulfate [cytoplasmic] + C00009_Orthophosphate [extracellular] => C00059_Sulfate [extracellular] + C00009_Orthophosphate [cytoplasmic]. 1.0 Orthophosphate (extr) + 1.0 Sulfate (cyto) => 1.0 Sulfate (extr) + 1.0 Orthophosphate (cyto), encoded by CJI97_001176.
- C00009_Orthophosphate [cytoplasmic] + C00053_3'-Phosphoadenylyl sulfate [extracellular] => C00009_Orthophosphate [extracellular] + C00053_3'-Phosphoadenylyl sulfate [cytoplasmic]. 1.0 Orthophosphate (cyto) + 1.0 3'-Phosphoadenylyl sulfate (extr) => 1.0 3'-Phosphoadenylyl sulfate (cyto) + 1.0 Orthophosphate (extr), encoded by CJI97_000882 or CJI97_000882.
- C00049_L-Aspartate [extracellular] + C00009_Orthophosphate [cytoplasmic] => C00049_L-Aspartate [cytoplasmic] + C00009_Orthophosphate [extracellular]. 1.0 Orthophosphate (cyto) + 1.0 L-Aspartate (extr) => 1.0 L-Aspartate (cyto) + 1.0 Orthophosphate (extr), encoded by CJI97_001176.
- C00049_L-Aspartate [mitochondria] + C00302_Glutamate [cytoplasmic] <=> C00049_L-Aspartate [cytoplasmic] + C00302_Glutamate [mitochondria]. L-Aspartate (Mito) + Glutamate (Cyto) <=> L-Aspartate (Cyto) + GLutamate (Mito), no gene assigned.
- C00049_L-Aspartate [cytoplasmic] + C00080_H+ [extracellular] => C00049_L-Aspartate [extracellular] + C00080_H+ [cytoplasmic]. 1.0 L-Aspartate (cyto) + 1.0 H+ (extr) => 1.0 H+ (cyto) + 1.0 L-Aspartate (extr), encoded by CJI97_002716.
- C00049_L-Aspartate [extracellular] => C00049_L-Aspartate [cytoplasmic]. 1.0 L-Aspartate (extr) => 1.0 L-Aspartate (cyto), encoded by CJI97_001817.
- C00049_L-Aspartate [extracellular] + C00080_H+ [extracellular] <=> C00049_L-Aspartate [cytoplasmic] + C00080_H+ [cytoplasmic]. 1.0 L-Aspartate (extr) + 1.0 H+ (extr) <=> 1.0 L-Aspartate (cyto) + 1.0 H+ (cyto), encoded by CJI97_001365 or CJI97_002293 or CJI97_002293 or CJI97_000921.
- C00049_L-Aspartate [mitochondria] + C00080_H+ [mitochondria] <=> C00049_L-Aspartate [cytoplasmic] + C00080_H+ [cytoplasmic]. L-Aspartate (Cyto) <=> L-Aspartate (Mito), no gene assigned.
- C00049_L-Aspartate [cytoplasmic] + C00080_H+ [cytoplasmic] => C00049_L-Aspartate [extracellular] + C00080_H+ [extracellular]. 1.0 L-Aspartate (cyto) + 1.0 H+ (cyto) => 1.0 L-Aspartate (extr) + 1.0 H+ (extr), encoded by CJI97_003001 or CJI97_002590 or CJI97_001242.
- C00049_L-Aspartate [extracellular] + C00080_H+ [extracellular] => C00049_L-Aspartate [cytoplasmic] + C00080_H+ [cytoplasmic]. 1.0 L-Aspartate (extr) + 1.0 H+ (extr) => 1.0 L-Aspartate (cyto) + 1.0 H+ (cyto), encoded by CJI97_002625 or CJI97_001779 or CJI97_002590 or CJI97_003765 or CJI97_002719 or CJI97_002334 or CJI97_004850 or CJI97_002335 or CJI97_004134 or CJI97_003808 or CJI97_000085 or CJI97_003288 or CJI97_001785 or CJI97_004972 or CJI97_003734 or CJI97_001312 or CJI97_000449 or CJI97_005373 or CJI97_003015 or CJI97_004907 or CJI97_002258 or CJI97_005443 or CJI97_004387 or CJI97_001823 or CJI97_002626 or CJI97_003036 or CJI97_004555.
- C00300_Creatine [cytoplasmic] + C00080_H+ [cytoplasmic] => C00300_Creatine [extracellular] + C00080_H+ [extracellular]. 1.0 Creatine (cyto) + 1.0 H+ (cyto) => 1.0 Creatine (extr) + 1.0 H+ (extr), encoded by CJI97_003001 or CJI97_002590 or CJI97_001242.
- C00080_H+ [extracellular] + C00135_L-Histidine [cytoplasmic] => C00135_L-Histidine [extracellular] + C00080_H+ [cytoplasmic]. 1.0 L-Histidine (cyto) + 1.0 H+ (extr) => 1.0 L-Histidine (extr) + 1.0 H+ (cyto), encoded by CJI97_002256 or CJI97_001792.
- C00080_H+ [extracellular] + C00099_beta-Alanine [extracellular] <=> C00080_H+ [cytoplasmic] + C00099_beta-Alanine [cytoplasmic]. 1.0 beta-Alanine (extr) + 1.0 H+ (extr) <=> 1.0 beta-Alanine (cyto) + 1.0 H+ (cyto), encoded by CJI97_001365 or CJI97_002293 or CJI97_002293 or CJI97_000921.
- C00078_L-Tryptophan [extracellular] + C00080_H+ [extracellular] <=> C00078_L-Tryptophan [cytoplasmic] + C00080_H+ [cytoplasmic]. 1.0 L-Tryptophan (extr) + 1.0 H+ (extr) <=> 1.0 H+ (cyto) + 1.0 L-Tryptophan (cyto), encoded by CJI97_001365 or CJI97_002293 or CJI97_002293 or CJI97_000921.
- C00078_L-Tryptophan [mitochondria] + C00080_H+ [mitochondria] <=> C00078_L-Tryptophan [cytoplasmic] + C00080_H+ [cytoplasmic]. L-Tryptophan (Mito) + H+ (Mito) <=> L-Tryptophan (Cyto) + H+ (Cyto), no gene assigned.
- C00078_L-Tryptophan [cytoplasmic] + C00080_H+ [cytoplasmic] => C00078_L-Tryptophan [extracellular] + C00080_H+ [extracellular]. 1.0 H+ (cyto) + 1.0 L-Tryptophan (cyto) => 1.0 L-Tryptophan (extr) + 1.0 H+ (extr), encoded by CJI97_003001 or CJI97_002590 or CJI97_001242.
- C00078_L-Tryptophan [extracellular] => C00078_L-Tryptophan [cytoplasmic]. 1.0 L-Tryptophan (extr) => 1.0 L-Tryptophan (cyto), encoded by CJI97_001817.
- C00078_L-Tryptophan [extracellular] + C00080_H+ [extracellular] => C00078_L-Tryptophan [cytoplasmic] + C00080_H+ [cytoplasmic]. 1.0 L-Tryptophan (extr) + 1.0 H+ (extr) => 1.0 H+ (cyto) + 1.0 L-Tryptophan (cyto), encoded by CJI97_001987 or CJI97_002625 or CJI97_003765 or CJI97_002719 or CJI97_002334 or CJI97_004850 or CJI97_002335 or CJI97_004134 or CJI97_003808 or CJI97_000085 or CJI97_003288 or CJI97_001785 or CJI97_004972 or CJI97_003734 or CJI97_001312 or CJI97_000449 or CJI97_005373 or CJI97_003015 or CJI97_004907 or CJI97_002258 or CJI97_005443 or CJI97_004387 or CJI97_001823 or CJI97_002626 or CJI97_003036 or CJI97_004555.
- C00627_Pyridoxine phosphate [extracellular] + C00080_H+ [extracellular] <=> C00080_H+ [cytoplasmic] + C00627_Pyridoxine phosphate [cytoplasmic]. 1.0 Pyridoxine phosphate (extr) + 1.0 H+ (extr) <=> 1.0 H+ (cyto) + 1.0 Pyridoxine phosphate (cyto), encoded by CJI97_000757.
- C00002_ATP [cytoplasmic] + C00080_H+ [cytoplasmic] + C03968_1-Alkyl-sn-glycero-3-phosphate [extracellular] + C00001 [cytoplasmic] => C00008_ADP [cytoplasmic] + C00009_Orthophosphate [cytoplasmic] + C00080_H+ [extracellular] + C03968_1-Alkyl-sn-glycero-3-phosphate [cytoplasmic]. 1.0 H2O (cyto) + 1.0 1-Alkyl-sn-glycero-3-phosphate (extr) + 1.0 ATP (cyto) + 1.0 H+ (cyto) => 1.0 1-Alkyl-sn-glycero-3-phosphate (cyto) + 1.0 ADP (cyto) + 1.0 Orthophosphate (cyto) + 1.0 H+ (extr), encoded by CJI97_000025 or CJI97_004686.
- C00022_Pyruvate [extracellular] + C00080_H+ [extracellular] => C00022_Pyruvate [cytoplasmic] + C00080_H+ [cytoplasmic]. 1.0 Pyruvate (extr) + 1.0 H+ (extr) => 1.0 Pyruvate (cyto) + 1.0 H+ (cyto), encoded by CJI97_004268.
- C00022_Pyruvate [cytoplasmic] + C00080_H+ [cytoplasmic] <=> C00080_H+ [mitochondria] + C00022_Pyruvate [mitochondria]. Pyruvate (Cyto) + H+ (Cyto) <=> Pyruvate (Mito) + H+ (Mito), encoded by CJI97_003828.
- C00387_Guanosine [cytoplasmic] + C00080_H+ [cytoplasmic] <=> C00387_Guanosine [mitochondria] + C00080_H+ [mitochondria]. Guanosine (Cyto) + H+ (Cyto) <=> Guanosine (Mito) H+ (Mito), no gene assigned.
- C00080_H+ [mitochondria] + C00183_L-Valine [mitochondria] <=> C00183_L-Valine [cytoplasmic] + C00080_H+ [cytoplasmic]. L-Valine (Mito) + H+ (Mito) <=> L-Valine (Cyto) + H+ (Cyto), no gene assigned.
- C00080_H+ [extracellular] + C04377_5,10-Methylenetetrahydromethanopterin [extracellular] <=> C04377_5,10-Methylenetetrahydromethanopterin [cytoplasmic] + C00080_H+ [cytoplasmic]. 1.0 5,10-Methylenetetrahydromethanopterin (extr) + 1.0 H+ (extr) <=> 1.0 5,10-Methylenetetrahydromethanopterin (cyto) + 1.0 H+ (cyto), encoded by CJI97_000757.
- C00080_H+ [extracellular] + C00407_L-Isoleucine [extracellular] <=> C00080_H+ [cytoplasmic] + C00407_L-Isoleucine [cytoplasmic]. 1.0 L-Isoleucine (extr) + 1.0 H+ (extr) <=> 1.0 L-Isoleucine (cyto) + 1.0 H+ (cyto), encoded by CJI97_001365 or CJI97_002293 or CJI97_002293 or CJI97_000921.
- C01102_O-Phospho-L-homoserine [cytoplasmic] + C00080_H+ [cytoplasmic] => C01102_O-Phospho-L-homoserine [extracellular] + C00080_H+ [extracellular]. 1.0 H+ (cyto) + 1.0 O-Phospho-L-homoserine (cyto) => 1.0 O-Phospho-L-homoserine (extr) + 1.0 H+ (extr), encoded by CJI97_003001 or CJI97_002590 or CJI97_001242.
- C00080_H+ [extracellular] + C00647_Pyridoxamine phosphate [extracellular] => C00080_H+ [cytoplasmic] + C00647_Pyridoxamine phosphate [cytoplasmic]. 1.0 Pyridoxamine phosphate (extr) + 1.0 H+ (extr) => 1.0 Pyridoxamine phosphate (cyto) + 1.0 H+ (cyto), encoded by CJI97_002398 or CJI97_004939.
- C00441_L-Aspartate 4-semialdehyde [cytoplasmic] + C00080_H+ [cytoplasmic] => C00441_L-Aspartate 4-semialdehyde [extracellular] + C00080_H+ [extracellular]. 1.0 H+ (cyto) + 1.0 L-Aspartate 4-semialdehyde (cyto) => 1.0 L-Aspartate 4-semialdehyde (extr) + 1.0 H+ (extr), encoded by CJI97_003001 or CJI97_002590 or CJI97_001242.
- C00415_Dihydrofolate [extracellular] + C00080_H+ [extracellular] => C00415_Dihydrofolate [cytoplasmic] + C00080_H+ [cytoplasmic]. 1.0 Dihydrofolate (extr) + 1.0 H+ (extr) => 1.0 H+ (cyto) + 1.0 Dihydrofolate (cyto), encoded by CJI97_002398 or CJI97_004939.
- C00080_H+ [extracellular] + C00021_S-Adenosyl-L-homocysteine [extracellular] <=> C00080_H+ [cytoplasmic] + C00021_S-Adenosyl-L-homocysteine [cytoplasmic]. 1.0 S-Adenosyl-L-homocysteine (extr) + 1.0 H+ (extr) <=> 1.0 S-Adenosyl-L-homocysteine (cyto) + 1.0 H+ (cyto), encoded by CJI97_001365 or CJI97_002293 or CJI97_002293 or CJI97_000921.
- C00080_H+ [cytoplasmic] + C00021_S-Adenosyl-L-homocysteine [cytoplasmic] => C00080_H+ [extracellular] + C00021_S-Adenosyl-L-homocysteine [extracellular]. 1.0 S-Adenosyl-L-homocysteine (cyto) + 1.0 H+ (cyto) => 1.0 S-Adenosyl-L-homocysteine (extr) + 1.0 H+ (extr), encoded by CJI97_003001 or CJI97_002590 or CJI97_001242.
- C00080_H+ [extracellular] + C00021_S-Adenosyl-L-homocysteine [extracellular] => C00080_H+ [cytoplasmic] + C00021_S-Adenosyl-L-homocysteine [cytoplasmic]. 1.0 S-Adenosyl-L-homocysteine (extr) + 1.0 H+ (extr) => 1.0 S-Adenosyl-L-homocysteine (cyto) + 1.0 H+ (cyto), encoded by CJI97_000449 or CJI97_002625 or CJI97_005373 or CJI97_003015 or CJI97_003765 or CJI97_002719 or CJI97_002258 or CJI97_005443 or CJI97_002334 or CJI97_002335 or CJI97_003808 or CJI97_001823 or CJI97_000085 or CJI97_002626 or CJI97_003036 or CJI97_003288 or CJI97_001785 or CJI97_004555.
- C00021_S-Adenosyl-L-homocysteine [cytoplasmic] <=> C00021_S-Adenosyl-L-homocysteine [mitochondria]. S-Adenosyl-L-Homocysteine (Cyto) <=> S-Adenosyl-L-Homocysteine (Mito), no gene assigned.
- 2 C00177_Cyanide ion [cytoplasmic] + C00080_H+ [extracellular] <=> 2 C00177_Cyanide ion [extracellular] + C00080_H+ [cytoplasmic]. 2.0 Cyanide ion (cyto) + 1.0 H+ (extr) <=> 1.0 H+ (cyto) + 2.0 Cyanide ion (extr), encoded by CJI97_000405.
- C00002_ATP [cytoplasmic] + C00344_Phosphatidylglycerol [extracellular] + C00080_H+ [cytoplasmic] + C00001 [cytoplasmic] => C00344_Phosphatidylglycerol [cytoplasmic] + C00008_ADP [cytoplasmic] + C00009_Orthophosphate [cytoplasmic] + C00080_H+ [extracellular]. 1.0 H2O (cyto) + 1.0 ATP (cyto) + 1.0 H+ (cyto) + 1.0 Phosphatidylglycerol (extr) => 1.0 ADP (cyto) + 1.0 Orthophosphate (cyto) + 1.0 Phosphatidylglycerol (cyto) + 1.0 H+ (extr), encoded by CJI97_000025 or CJI97_004686.
- C00438_N-Carbamoyl-L-aspartate [extracellular] + C00080_H+ [extracellular] => C00438_N-Carbamoyl-L-aspartate [cytoplasmic] + C00080_H+ [cytoplasmic]. 1.0 N-Carbamoyl-L-aspartate (extr) + 1.0 H+ (extr) => 1.0 N-Carbamoyl-L-aspartate (cyto) + 1.0 H+ (cyto), encoded by CJI97_004979 or CJI97_000449 or CJI97_002625 or CJI97_005373 or CJI97_003015 or CJI97_003765 or CJI97_002719 or CJI97_002258 or CJI97_005443 or CJI97_002334 or CJI97_002737 or CJI97_002335 or CJI97_003808 or CJI97_001823 or CJI97_000085 or CJI97_005648 or CJI97_002626 or CJI97_003036 or CJI97_003288 or CJI97_001785 or CJI97_004555 or CJI97_000040.
- C00072_Ascorbate [extracellular] + C00080_H+ [extracellular] <=> C00072_Ascorbate [cytoplasmic] + C00080_H+ [cytoplasmic]. 1.0 H+ (extr) + 1.0 Ascorbate (extr) <=> 1.0 H+ (cyto) + 1.0 Ascorbate (cyto), encoded by CJI97_000757.
- C00080_H+ [cytoplasmic] + C00025_L-Glutamate [cytoplasmic] => C00025_L-Glutamate [extracellular] + C00080_H+ [extracellular]. 1.0 L-Glutamate (cyto) + 1.0 H+ (cyto) => 1.0 L-Glutamate (extr) + 1.0 H+ (extr), encoded by CJI97_003001 or CJI97_002590 or CJI97_001242.
- C00025_L-Glutamate [extracellular] => C00025_L-Glutamate [cytoplasmic]. 1.0 L-Glutamate (extr) => 1.0 L-Glutamate (cyto), encoded by CJI97_001817.
- C00025_L-Glutamate [cytoplasmic] <=> C00025_L-Glutamate [mitochondria]. L-Glutamate (Cyto) <=> L-Glutamate (Mito), no gene assigned.
- C00080_H+ [extracellular] + C00025_L-Glutamate [cytoplasmic] => C00025_L-Glutamate [extracellular] + C00080_H+ [cytoplasmic]. 1.0 L-Glutamate (cyto) + 1.0 H+ (extr) => 1.0 L-Glutamate (extr) + 1.0 H+ (cyto), encoded by CJI97_002716.
- C00025_L-Glutamate [extracellular] + C00080_H+ [extracellular] => C00080_H+ [cytoplasmic] + C00025_L-Glutamate [cytoplasmic]. 1.0 L-Glutamate (extr) + 1.0 H+ (extr) => 1.0 L-Glutamate (cyto) + 1.0 H+ (cyto), encoded by CJI97_002625 or CJI97_001779 or CJI97_002590 or CJI97_003765 or CJI97_002719 or CJI97_002334 or CJI97_004850 or CJI97_002335 or CJI97_004134 or CJI97_003808 or CJI97_000085 or CJI97_003288 or CJI97_001785 or CJI97_004972 or CJI97_003734 or CJI97_001312 or CJI97_000449 or CJI97_005373 or CJI97_003015 or CJI97_004907 or CJI97_002258 or CJI97_005443 or CJI97_004387 or CJI97_001823 or CJI97_002626 or CJI97_003036 or CJI97_004555.
- C00025_L-Glutamate [extracellular] + C00080_H+ [extracellular] <=> C00080_H+ [cytoplasmic] + C00025_L-Glutamate [cytoplasmic]. 1.0 L-Glutamate (extr) + 1.0 H+ (extr) <=> 1.0 L-Glutamate (cyto) + 1.0 H+ (cyto), encoded by CJI97_001365 or CJI97_002293 or CJI97_002293 or CJI97_000921.
- C00080_H+ [extracellular] <=> C00080_H+ [cytoplasmic]. H+ (extr) <=> H+ (cyto), no gene assigned.
- C00315_Spermidine [cytoplasmic] + C00080_H+ [cytoplasmic] => C00315_Spermidine [extracellular] + C00080_H+ [extracellular]. 1.0 H+ (cyto) + 1.0 Spermidine (cyto) => 1.0 Spermidine (extr) + 1.0 H+ (extr), encoded by CJI97_003206.
- C03172_S-Methyl-L-methionine [extracellular] + C00080_H+ [extracellular] => C03172_S-Methyl-L-methionine [cytoplasmic] + C00080_H+ [cytoplasmic]. 1.0 S-Methyl-L-methionine (extr) + 1.0 H+ (extr) => 1.0 S-Methyl-L-methionine (cyto) + 1.0 H+ (cyto), encoded by CJI97_001823.
- C00002_ATP [cytoplasmic] + C00080_H+ [cytoplasmic] + C03715_O-Alkylglycerone phosphate [extracellular] + C00001 [cytoplasmic] => C00008_ADP [cytoplasmic] + C00009_Orthophosphate [cytoplasmic] + C00080_H+ [extracellular] + C03715_O-Alkylglycerone phosphate [cytoplasmic]. 1.0 H2O (cyto) + 1.0 O-Alkylglycerone phosphate (extr) + 1.0 ATP (cyto) + 1.0 H+ (cyto) => 1.0 O-Alkylglycerone phosphate (cyto) + 1.0 ADP (cyto) + 1.0 Orthophosphate (cyto) + 1.0 H+ (extr), encoded by CJI97_000025 or CJI97_004686.